One subsystem of Published model AraGEM, a genome-scale metabolic model of Arabidopsis thaliana: 2 reactions and 3 genes.
The model file names no subsystems; reactions are grouped by the subsystem or pathway that their identifiers have in BiGG, VMH, KEGG or MetaCyc, so a group may be only a fragment of its pathway.

- 3alpha,7alpha,12alpha-Trihydroxy-5beta-24-oxocholestanoyl-CoA + CoA_c → Choloyl-CoA + Propanoyl-CoA in the cytosol. acetyl-CoA C-acyltransferase, putative / 3-ketoacyl-CoA thiolase, putative, encoded by PKT4 or PKT3 or KAT5.
- 3alpha,7alpha-Dihydroxy-5beta-24-oxocholestanoyl-CoA + CoA_c → Chenodeoxyglycocholoyl-CoA + Propanoyl-CoA in the cytosol. acetyl-CoA C-acyltransferase, putative / 3-ketoacyl-CoA thiolase, putative, encoded by PKT4 or PKT3 or KAT5.

Genes: PKT4, PKT3, KAT5

Subsystem: Primary bile acid biosynthesis